Path2Models BMID000000140392: Amino sugar and nucleotide sugar metabolism
Organism: Desulfomicrobium baculatum (strain DSM 4028 / VKM B-1378)
37 reactions and 54 genes.
The model assigns no subsystems; reactions are grouped by the KEGG pathway of their KEGG reaction, so a group may be only a fragment of its pathway. Arrows are two-way because the pipeline did not curate directions.

1. GDP-L-fucose:NADP+ 4-oxidoreductase (3,5-epimerizing) (MNXR2597_i), EC 1.1.1.271
   H(+) + GDP-4-dehydro-6-deoxy-alpha-D-mannose(2-) + NADPH ⇌ GDP-beta-L-fucose(2-) + NADP(+)  (intracellular)
   Genes: Dbac_2560 or Dbac_3270

2. UDP-N-acetylmuramate:NADP+ oxidoreductase (MNXR55988_i), EC 1.1.1.158
   H(+) + UDP-N-acetyl-3-O-(1-carboxylatovinyl)-alpha-D-glucosamine + NADPH ⇌ NADP(+) + UDP-N-acetyl-alpha-D-muramate  (intracellular)
   Genes: Dbac_3186 or MetaCyc_GI50_3252_MONOMER

3. UDP-N-acetylmuramate:NADP+ oxidoreductase (MNXR56251_i), EC 1.1.1.158
   H(+) + NADH(2-) + UDP-N-acetyl-3-O-(1-carboxylatovinyl)-alpha-D-glucosamine ⇌ UDP-N-acetyl-alpha-D-muramate + NAD(+)  (intracellular)
   Genes: Dbac_3186

4. UDP-glucose:NAD+ 6-oxidoreductase (MNXR24865_i), EC 1.1.1.22
   H2O + UDP-D-glucose(2-) + 2 NAD(+) ⇌ 3 H(+) + 2 NADH(2-) + UDP-alpha-D-glucuronate(3-)  (intracellular)
   Genes: Dbac_1843 or MetaCyc_GI50_1885_MONOMER

5. R06894 (MNXR60312_i), EC 1.1.1.-
   H2O + 2 NAD(+) + UDP-N-acetyl-alpha-D-galactosamine ⇌ 2 H(+) + H(+) + 2 NADH(2-) + UDP-N-2-acetamido-2-deoxy-alpha-D-glucuronate  (intracellular)
   Genes: Dbac_3008

6. UDP-N-acetyl-2-amino-2-deoxy-alpha-D-glucuronate:NAD+ 3-oxidoreductase (MNXR61390_i), EC 1.1.1.-, 1.1.1.335
   H(+) + NADH(2-) + UDP-2-acetamido-2-deoxy-alpha-D-ribo-hex-3-uluronate ⇌ UDP-N-2-acetamido-2-deoxy-alpha-D-glucuronate + NAD(+)  (intracellular)
   Genes: Dbac_3255

7. UDP-glucuronate 4-epimerase (MNXR5459_i), EC 5.1.3.6
   UDP-alpha-D-galacturonate ⇌ UDP-alpha-D-glucuronate(3-)  (intracellular)
   Genes: Dbac_3039

8. GDP-mannose 4,6-hydro-lyase (GDP-4-dehydro-6-deoxy-D-mannose-forming) (MNXR2783_i), EC 4.2.1.47
   H2O + GDP-4-dehydro-6-deoxy-alpha-D-mannose(2-) ⇌ GDP-alpha-D-mannose  (intracellular)
   Genes: Dbac_2561 or Dbac_3251 or Dbac_3269 or MetaCyc_GI50_2610_MONOMER or MetaCyc_GI50_3317_MONOMER or MetaCyc_GI50_3335_MONOMER

9. GTP:alpha-D-mannose-1-phosphate guanylyltransferase (MNXR3412_i), EC 2.7.7.13
   H(+) + GTP + alpha-D-mannose 1-phosphate(2-) ⇌ diphosphate(3-) + GDP-alpha-D-mannose  (intracellular)
   Genes: Dbac_1784 or MetaCyc_GI50_1826_MONOMER

10. GDP:D-mannose-1-phosphate guanylyltransferase (MNXR55693_i), EC 2.7.7.22
   H(+) + GDP-alpha-D-mannose + phosphate ⇌ H(+) + GDP(2-) + alpha-D-mannose 1-phosphate(2-)  (intracellular)
   Genes: Dbac_1784 or MetaCyc_GI50_1826_MONOMER or MetaCyc_GI50_2608_MONOMER

11. D-mannose 6-phosphate 1,6-phosphomutase (MNXR4351_i), EC 5.4.2.8
   alpha-D-mannose 1-phosphate(2-) ⇌ D-mannopyranose 6-phosphate(2-)  (intracellular)
   Genes: Dbac_2255 or MetaCyc_GI50_2300_MONOMER

12. Protein-N(pai)-phosphohistidine:sugar N(pai)-phosphotransferase (MNXR15097_i), EC 2.7.1.69
   2 H(+) + D-mannopyranose 6-phosphate(2-) + Protein histidine ⇌ D-mannopyranose + Protein N(pi)-phospho-L-histidine  (intracellular)
   Genes: Dbac_0145 or Dbac_0146 or Dbac_3313

13. ATP:D-mannose 6-phosphotransferase (MNXR2949_i), EC 2.7.1.1, 2.7.1.7
   H(+) + D-mannopyranose 6-phosphate(2-) + ADP ⇌ D-mannopyranose + ATP  (intracellular)
   Genes: Dbac_0145 or Dbac_0146 or Dbac_3313

14. D-mannose-6-phosphate aldose-ketose-isomerase (MNXR35641_i), EC 5.3.1.8
   beta-D-fructofuranose 6-phosphate(2-) ⇌ D-mannopyranose 6-phosphate(2-)  (intracellular)
   Genes: MetaCyc_GI50_1826_MONOMER

15. UTP:alpha-D-glucose-1-phosphate uridylyltransferase (MNXR37123_i), EC 2.7.7.9
   H(+) + diphosphate(3-) + UDP-D-glucose(2-) ⇌ H(+) + UTP (3-) + alpha-D-glucose 1-phosphate(2-)  (intracellular)
   Genes: Dbac_0258 or Dbac_1508 or MetaCyc_GI50_1547_MONOMER

16. alpha-D-Glucose 1-phosphate 1,6-phosphomutase (MNXR34277_i), EC 5.4.2.10, 5.4.2.2, 5.4.2.5, 5.4.2.6, 5.4.2.8
   alpha-D-glucose 6-phosphate(2-) ⇌ alpha-D-glucose 1-phosphate(2-)  (intracellular)
   Genes: Dbac_0755 or Dbac_2255 or MetaCyc_GI50_780_MONOMER

17. CTP:alpha-D-glucose-1-phosphate cytidylyltransferase (MNXR33817_i), EC 2.7.7.33
   H(+) + diphosphate(3-) + CDP-D-glucose(2-) ⇌ H(+) + CTP(3-) + alpha-D-glucose 1-phosphate(2-)  (intracellular)
   Genes: Dbac_1873 or MetaCyc_GI50_1915_MONOMER

18. CTP:N-acetylneuraminate cytidylyltransferase (MNXR1223_i), EC 2.7.7.43
   H(+) + diphosphate(3-) + CMP-N-acetyl-beta-neuraminate ⇌ N-acetylneuraminate + CTP(3-)  (intracellular)
   Genes: Dbac_0364

19. phosphoenolpyruvate:N-acetyl-D-mannosamine C-(1-carboxyvinyl)transferase (phosphate-hydrolysing, 2-carboxy-2-oxoethyl-forming) (MNXR59284_i), EC 2.5.1.56, 4.1.3.19
   H2O + N-acetyl-alpha-D-mannosamine + phosphoenolpyruvate ⇌ N-acetylneuraminate + phosphate  (intracellular)
   Genes: Dbac_0367

20. CTP:N-glycoloylneuraminate cytidylyltransferase (MNXR15600_i), EC 2.7.7.43
   H(+) + diphosphate(3-) + CMP-N-glycoloyl-beta-neuraminate(2-) ⇌ N-glycoloylneuraminate + CTP(3-)  (intracellular)
   Genes: Dbac_0364

21. UTP:N-acetyl-alpha-D-glucosamine-1-phosphate uridylyltransferase (MNXR5200_i), EC 2.7.7.23
   H(+) + diphosphate(3-) + UDP-N-acetyl-alpha-D-glucosamine(2-) ⇌ H(+) + UTP (3-) + N-acetyl-alpha-D-glucosamine 1-phosphate(2-)  (intracellular)
   Genes: Dbac_3368 or MetaCyc_GI50_3434_MONOMER

22. Acetyl-CoA:D-glucosamine-1-phosphate N-acetyltransferase (MNXR2417_i), EC 2.3.1.157
   H(+) + CoA + N-acetyl-alpha-D-glucosamine 1-phosphate(2-) ⇌ acetyl-CoA(4-) + alpha-D-glucosamine 1-phosphate(1-)  (intracellular)
   Genes: Dbac_3368 or MetaCyc_GI50_3434_MONOMER

23. D-Glucosamine 1-phosphate 1,6-phosphomutase (MNXR4183_i), EC 5.4.2.10, 5.4.2.2
   alpha-D-glucosamine 1-phosphate(1-) ⇌ 2-ammonio-2-deoxy-D-glucopyranose 6-phosphate(1-)  (intracellular)
   Genes: Dbac_0257 or MetaCyc_GI50_267_MONOMER

24. L-glutamine:D-fructose-6-phosphate isomerase (deaminating) (MNXR37162_i), EC 2.6.1.16
   L-glutamine zwitterion + beta-D-fructofuranose 6-phosphate(2-) ⇌ 2-ammonio-2-deoxy-D-glucopyranose 6-phosphate(1-) + L-glutamate  (intracellular)
   Genes: Dbac_2833 or MetaCyc_GI50_2894_MONOMER

25. D-glucosamine-6-phosphate aminohydrolase (ketol isomerizing) (MNXR37125_i), EC 3.5.99.6
   H2O + 2-ammonio-2-deoxy-D-glucopyranose 6-phosphate(1-) ⇌ NH4(+) + beta-D-fructofuranose 6-phosphate(2-)  (intracellular)
   Genes: Dbac_2833

26. alpha-D-Glucose 6-phosphate ketol-isomerase (MNXR35757_i), EC 5.3.1.9
   beta-D-fructofuranose 6-phosphate(2-) ⇌ alpha-D-glucose 6-phosphate(2-)  (intracellular)
   Genes: Dbac_2986 or MetaCyc_GI50_3050_MONOMER

27. ATP:alpha-D-glucose 6-phosphotransferase (MNXR14890_i), EC 2.7.1.1, 2.7.1.2
   H(+) + alpha-D-glucose 6-phosphate(2-) + ADP ⇌ ATP + alpha-D-glucose  (intracellular)
   Genes: Dbac_0546

28. Polyphosphate:D-glucose 6-phosphotransferase (MNXR14977_i), EC 2.7.1.63
   an oligophosphate + alpha-D-glucose ⇌ an oligophosphate + alpha-D-glucose 6-phosphate(2-)  (intracellular)
   Genes: Dbac_0546

29. ATP:D-fructose 6-phosphotransferase (MNXR35952_i), EC 2.7.1.1, 2.7.1.4
   H(+) + ADP + beta-D-fructofuranose 6-phosphate(2-) ⇌ beta-D-fructofuranose + ATP  (intracellular)
   Genes: Dbac_2911

30. UDP-glucose 4-epimerase (MNXR55998_i), EC 5.1.3.2
   UDP-D-glucose(2-) ⇌ UDP-alpha-D-galactose  (intracellular)
   Genes: Dbac_0489 or Dbac_3287 or MetaCyc_GI50_507_MONOMER

31. UDP-N-acetyl-D-glucosamine 4-epimerase (MNXR55978_i), EC 5.1.3.2, 5.1.3.7
   UDP-N-acetyl-alpha-D-glucosamine(2-) ⇌ UDP-N-acetyl-alpha-D-galactosamine  (intracellular)
   Genes: Dbac_1464

32. Phosphoenolpyruvate:UDP-N-acetyl-D-glucosamine 1-carboxyvinyl-transferase (MNXR55980_i), EC 2.5.1.7
   UDP-N-acetyl-alpha-D-glucosamine(2-) + phosphoenolpyruvate ⇌ UDP-N-acetyl-3-O-(1-carboxylatovinyl)-alpha-D-glucosamine + phosphate  (intracellular)
   Genes: Dbac_1547 or MetaCyc_GI50_1586_MONOMER

33. chitobiose N-acetylglucosaminohydrolase (MNXR5635_i), EC 3.2.1.52
   N,N'-diacetylchitobiose + H2O ⇌ 2 N-acetyl-D-glucosamine  (intracellular)
   Genes: Dbac_2928 or MetaCyc_GI50_2991_MONOMER

34. CDPglucose 4,6-hydro-lyase (MNXR15051_i), EC 4.2.1.45
   CDP-4-dehydro-6-deoxy-D-glucose(2-) + H2O ⇌ CDP-D-glucose(2-)  (intracellular)
   Genes: Dbac_1872 or MetaCyc_GI50_1914_MONOMER

35. phosphoenolpyruvate:N-acetyl-D-mannosamine-6-phosphate C-(1-carboxyvinyl)transferase (phosphate-hydrolysing, 2-carboxy-2-oxoethyl-forming) (MNXR54955_i), EC 2.5.1.56, 2.5.1.57
   N-acetyl-D-mannosamine-6-phosphate + H2O + phosphoenolpyruvate ⇌ N-acetylneuraminate-9-phosphate + phosphate  (intracellular)
   Genes: Dbac_0367

36. UDP-N-acetyl-D-glucosamine 2-epimerase (MNXR55977_i), EC 3.2.1.-, 3.2.1.183, 5.1.3.14
   H2O + UDP-N-acetyl-alpha-D-glucosamine(2-) ⇌ H(+) + UDP + N-acetyl-alpha-D-mannosamine  (intracellular)
   Genes: MetaCyc_GI50_385_MONOMER or MetaCyc_GI50_3324_MONOMER

37. UDP-N-acetyl-D-glucosamine 2-epimerase (MNXR55976_i), EC 5.1.3.14
   UDP-N-acetyl-alpha-D-glucosamine(2-) ⇌ UDP-N-acetyl-alpha-D-mannosamine  (intracellular)
   Genes: MetaCyc_GI50_385_MONOMER or MetaCyc_GI50_3324_MONOMER

Genes: Dbac_2986, MetaCyc_GI50_3050_MONOMER, Dbac_0755, Dbac_2255, MetaCyc_GI50_780_MONOMER, Dbac_0546, Dbac_0258, Dbac_1508, MetaCyc_GI50_1547_MONOMER, Dbac_1843, MetaCyc_GI50_1885_MONOMER, Dbac_0145, Dbac_0146, Dbac_3313, Dbac_2911, MetaCyc_GI50_2300_MONOMER, Dbac_2560, Dbac_3270, Dbac_2561, Dbac_3251, Dbac_3269, MetaCyc_GI50_2610_MONOMER, MetaCyc_GI50_3317_MONOMER, MetaCyc_GI50_3335_MONOMER, Dbac_1784, MetaCyc_GI50_1826_MONOMER, Dbac_0489, Dbac_3287, MetaCyc_GI50_507_MONOMER, Dbac_2833, MetaCyc_GI50_2894_MONOMER, Dbac_1873, MetaCyc_GI50_1915_MONOMER, Dbac_3039, Dbac_3368, MetaCyc_GI50_3434_MONOMER, Dbac_0364, Dbac_0257, MetaCyc_GI50_267_MONOMER, Dbac_1464, Dbac_1547, MetaCyc_GI50_1586_MONOMER, Dbac_3186, MetaCyc_GI50_3252_MONOMER, Dbac_0367, Dbac_2928, MetaCyc_GI50_2991_MONOMER, Dbac_1872, MetaCyc_GI50_1914_MONOMER, Dbac_3008, Dbac_3255, MetaCyc_GI50_2608_MONOMER, MetaCyc_GI50_385_MONOMER, MetaCyc_GI50_3324_MONOMER